One subsystem of 40545.0 (lanl/friendlyNets), a genome-scale metabolic model of Sutterella wadsworthensis: 3 reactions and 2 genes.
The model file names no subsystems; reactions are grouped by the subsystem or pathway that their identifiers have in BiGG, VMH, KEGG or MetaCyc, so a group may be only a fragment of its pathway.

1. D-Fructose-1,6-bisphosphate 1-phosphohydrolase, EC 3.1.3.11
   D-fructose-1,6-bisphosphate + H2O -> D-fructose-6-phosphate + Phosphate  (cytosol)
   Genes: QQS89787.1

2. D-fructose-1,6-bisphosphate D-glyceraldehyde-3-phosphate-lyase (glycerone-phosphate-forming), EC 4.1.2.13
   D-fructose-1,6-bisphosphate <-> Glycerone-phosphate + Glyceraldehyde3-phosphate  (cytosol)
   Genes: QQS89806.1

3. S-(hydroxymethyl)glutathione synthase, EC 4.4.1.22
   Formaldehyde + GSH <-> S-(Hydroxymethyl)glutathione  (cytosol)

Subsystem: Methane metabolism